Pathway: Biosynthesis of secondary metabolites - Pseudonaja textilis (eastern brown snake) (part 2 of 3)
KEGG pathway ptex01110
Organism: Pseudonaja textilis (eastern brown snake) (Eukaryotes > Animals > Reptiles > Squamata)
The steps and any description are KEGG's general ones. This genome's genes are matched to them by orthology.

Further reactions:
4-Hydroxybenzoate + all-trans-Nonaprenyl diphosphate <=> 3-Nonaprenyl-4-hydroxybenzoate. all-trans-Nonaprenyl diphosphate + 4-Hydroxybenzoate <=> Diphosphate + 3-Nonaprenyl-4-hydroxybenzoate (R07273, EC 2.5.1.39). Catalysed by 4-hydroxybenzoate polyprenyltransferase: COQ2.
(9Z,12Z,15Z)-Octadecatrienoic acid <=> Stearidonic acid. (9Z,12Z,15Z)-Octadecatrienoic acid + Reduced acceptor + Oxygen <=> Stearidonic acid + Acceptor + 2 H2O (R07861, EC 1.14.19.-). Catalysed by acyl-CoA 6-desaturase (Delta-6 desaturase): 113440355.
L-Aspartate <=> Oxaloacetate. L-Aspartate + 2-Oxoglutarate <=> Oxaloacetate + L-Glutamate (R00355, EC 2.6.1.1). Catalysed by aspartate aminotransferase, cytoplasmic: GOT1, GOT1L1; aspartate aminotransferase, mitochondrial: GOT2.
Pyruvate <=> Phosphoenolpyruvate. ATP + Pyruvate <=> ADP + Phosphoenolpyruvate (R00200, EC 2.7.1.40). Catalysed by pyruvate kinase: PKM (113442206).
Pyruvate <=> Acetyl-CoA. Pyruvate + CoA + NAD+ <=> Acetyl-CoA + CO2 + NADH + H+ (R00209, EC 1.2.1.104). Catalysed by pyruvate dehydrogenase E1 component subunit alpha: PDHA1 (113445158); pyruvate dehydrogenase E1 component subunit beta: PDHB (113450385); dihydrolipoyl dehydrogenase: DLD; pyruvate dehydrogenase E2 component (dihydrolipoyllysine-residue acetyltransferase): DLAT (113441900).
Oxaloacetate <=> Phosphoenolpyruvate. GTP + Oxaloacetate <=> GDP + Phosphoenolpyruvate + CO2 (R00431, EC 4.1.1.32). Catalysed by phosphoenolpyruvate carboxykinase (GTP): PCK1 (113434223), PCK2 (113448778).
Oxaloacetate <=> Phosphoenolpyruvate. ITP + Oxaloacetate <=> IDP + Phosphoenolpyruvate + CO2 (R00726, EC 4.1.1.32). Catalysed by phosphoenolpyruvate carboxykinase (GTP): PCK1, PCK2.
Sinapyl alcohol <=> Syringyl lignin (R03919, EC 1.11.1.7). Catalysed by peroxiredoxin 6: PRDX6 (113438127).
3,4-Dihydroxy-L-phenylalanine <=> Dopamine. 3,4-Dihydroxy-L-phenylalanine <=> Dopamine + CO2 (R02080, EC 4.1.1.28). Catalysed by aromatic-L-amino-acid/L-tryptophan decarboxylase: DDC.
Dopamine <=> 3,4-Dihydroxyphenylacetaldehyde. Dopamine + H2O + Oxygen <=> 3,4-Dihydroxyphenylacetaldehyde + Ammonia + Hydrogen peroxide (R04300, EC 1.4.3.21). Catalysed by primary-amine oxidase: 113439728, 113449815.
L-Tyrosine <=> 3-(4-Hydroxyphenyl)pyruvate. L-Tyrosine + H2O + Oxygen <=> 3-(4-Hydroxyphenyl)pyruvate + Ammonia + Hydrogen peroxide (R00729, EC 1.4.3.2). Catalysed by L-amino-acid oxidase: 113449660, 113453618.
L-Tyrosine <=> 3,4-Dihydroxy-L-phenylalanine. L-Tyrosine + Oxygen <=> 3,4-Dihydroxy-L-phenylalanine + H2O (R00731, EC 1.14.18.1). Catalysed by tyrosinase: TYR (113440467).
L-Tyrosine <=> 3-(4-Hydroxyphenyl)pyruvate. L-Tyrosine + 2-Oxoglutarate <=> 3-(4-Hydroxyphenyl)pyruvate + L-Glutamate (R00734, EC 2.6.1.1, 2.6.1.5). Catalysed by tyrosine aminotransferase: TAT; aspartate aminotransferase, cytoplasmic: GOT1, GOT1L1; aspartate aminotransferase, mitochondrial: GOT2.
L-Tyrosine <=> Tyramine. L-Tyrosine <=> Tyramine + CO2 (R00736, EC 4.1.1.28). Catalysed by aromatic-L-amino-acid/L-tryptophan decarboxylase: DDC.
Tyramine <=> Dopamine. Tyramine + Oxygen + NADH + H+ <=> Dopamine + NAD+ + H2O (R02383, EC 1.14.18.1). Catalysed by tyrosinase: TYR.
L-Tyrosine <=> 3,4-Dihydroxy-L-phenylalanine. L-Tyrosine + Tetrahydrobiopterin + Oxygen <=> 3,4-Dihydroxy-L-phenylalanine + 4a-Hydroxytetrahydrobiopterin (R07212, EC 1.14.16.2). Catalysed by tyrosine 3-monooxygenase: 113438075, TH (113440206).
Coniferyl alcohol <=> Guaiacyl lignin (R02596, EC 1.11.1.7). Catalysed by peroxiredoxin 6: PRDX6.
4-Coumaryl alcohol <=> p-Hydroxyphenyl lignin (R04007, EC 1.11.1.7). Catalysed by peroxiredoxin 6: PRDX6.
Dimethylallyl diphosphate <=> tRNA containing 6-isopentenyladenosine. Dimethylallyl diphosphate + tRNA adenine <=> Diphosphate + tRNA containing 6-isopentenyladenosine (R01122, EC 2.5.1.75). Catalysed by tRNA dimethylallyltransferase: TRIT1 (113437700).
Menaquinone <=> Menaquinol. Menaquinone + H+ + NADH <=> Menaquinol + NAD+ (R02964, EC 1.6.5.2). Catalysed by NAD(P)H dehydrogenase (quinone): NQO1 (113448987).
Menaquinol <=> 2,3-Epoxymenaquinone. 2,3-Epoxymenaquinone + Gla protein + H2O <=> Menaquinol + Gla protein precursor + CO2 + Oxygen (R09991, EC 4.1.1.90). Catalysed by vitamin K-dependent gamma-carboxylase: GGCX (113445859).
Menaquinone <=> 2,3-Epoxymenaquinone. 2,3-Epoxymenaquinone + Dithiothreitol <=> Menaquinone + Oxidized dithiothreitol + H2O (R09992, EC 1.17.4.4). Catalysed by vitamin-K-epoxide reductase (warfarin-sensitive): VKORC1L1 (113441564), VKORC1 (113449986).
Phylloquinol <=> Phylloquinone. Phylloquinone + NADH + H+ <=> Phylloquinol + NAD+ (R03816, EC 1.6.5.2). Catalysed by NAD(P)H dehydrogenase (quinone): NQO1.
Phylloquinone <=> Vitamin K1 epoxide. Phylloquinone + Oxidized dithiothreitol + H2O <=> Vitamin K1 epoxide + Dithiothreitol (R03511, EC 1.17.4.4). Catalysed by vitamin-K-epoxide reductase (warfarin-sensitive): VKORC1L1, VKORC1.
Phylloquinol <=> Vitamin K1 epoxide. Gla protein + Vitamin K1 epoxide + H2O <=> Gla protein precursor + Phylloquinol + CO2 + Oxygen (R05144, EC 4.1.1.90). Catalysed by vitamin K-dependent gamma-carboxylase: GGCX.
L-Histidine <=> Histamine. L-Histidine <=> Histamine + CO2 (R01167, EC 4.1.1.22). Catalysed by histidine decarboxylase: HDC (113442240).
2-Oxoglutarate <=> Succinyl-CoA. 2-Oxoglutarate + CoA + NAD+ <=> Succinyl-CoA + CO2 + NADH + H+ (R08549, EC 1.2.1.105). Catalysed by 2-oxoglutarate dehydrogenase E1 component: OGDHL (113445400), OGDH (113447708); dihydrolipoyl dehydrogenase: DLD; 2-oxoglutarate dehydrogenase E2 component (dihydrolipoamide succinyltransferase): DLST (113443524).
L-Glutamate <=> L-Glutamyl 5-phosphate. ATP + L-Glutamate <=> ADP + L-Glutamyl 5-phosphate (R00239, EC 2.7.2.11). Catalysed by delta-1-pyrroline-5-carboxylate synthetase: ALDH18A1 (113436710).
Uroporphyrinogen I <=> Coproporphyrinogen I. Uroporphyrinogen I <=> Coproporphyrinogen I + 4 CO2 (R04972, EC 4.1.1.37). Catalysed by uroporphyrinogen decarboxylase: UROD.
Coproporphyrinogen III <=> Coproporphyrin III. Coproporphyrinogen III + 3 Oxygen <=> Coproporphyrin III + 3 Hydrogen peroxide (R04178, EC 1.3.3.15). Catalysed by protoporphyrinogen/coproporphyrinogen III oxidase: PPOX.
Heme <=> Biliverdin. Heme + 3 [Reduced NADPH---hemoprotein reductase] + 3 Oxygen <=> Biliverdin + CO + Fe2+ + 3 [Oxidized NADPH---hemoprotein reductase] + 3 H2O (R00311, EC 1.14.14.18). Catalysed by heme oxygenase 1: HMOX1 (113433146); heme oxygenase 2: HMOX2 (113438890).
Heme <=> Heme O. Heme + H2O + trans,trans-Farnesyl diphosphate <=> Heme O + Diphosphate (R07411, EC 2.5.1.141). Catalysed by heme o synthase: COX10 (113437224).
Heme O <=> Heme A. Heme O + H2O + 2 Acceptor <=> Heme A + 2 Reduced acceptor (R07412, EC 1.17.99.9). Catalysed by heme a synthase: COX15 (113453751).
3-Phospho-D-glycerate <=> 3-Phospho-D-glyceroyl phosphate. ATP + 3-Phospho-D-glycerate <=> ADP + 3-Phospho-D-glyceroyl phosphate (R01512, EC 2.7.2.3). Catalysed by phosphoglycerate kinase: PGK1 (113437901).
3-Phospho-D-glycerate <=> 3-Phosphonooxypyruvate. 3-Phospho-D-glycerate + NAD+ <=> 3-Phosphonooxypyruvate + NADH + H+ (R01513, EC 1.1.1.95). Catalysed by D-3-phosphoglycerate dehydrogenase / 2-oxoglutarate reductase: PHGDH (113438175).
L-Serine <=> Pyruvate. L-Serine <=> Pyruvate + Ammonia (R00220, EC 4.3.1.17, 4.3.1.19). Catalysed by threonine dehydratase: 113443064; L-serine/L-threonine ammonia-lyase: SDS (113448105), SDSL (113448106).
L-Serine <=> O-Phospho-L-serine. O-Phospho-L-serine + H2O <=> L-Serine + Orthophosphate (R00582, EC 3.1.3.3). Catalysed by phosphoserine phosphatase: PSPH (113441494).
O-Phospho-L-serine <=> 3-Phosphonooxypyruvate. O-Phospho-L-serine + 2-Oxoglutarate <=> 3-Phosphonooxypyruvate + L-Glutamate (R04173, EC 2.6.1.52). Catalysed by phosphoserine aminotransferase: PSAT1 (113438462).
L-Cystathionine <=> L-Cysteine. L-Cystathionine + H2O <=> L-Cysteine + Ammonia + 2-Oxobutanoate (R01001, EC 4.4.1.1). Catalysed by cystathionine gamma-lyase: CTH (113436040).
L-Cystathionine <=> L-Homocysteine. L-Cystathionine + H2O <=> L-Homocysteine + Ammonia + Pyruvate (R01286, EC 4.4.1.13). Catalysed by kynurenine---oxoglutarate transaminase / cysteine-S-conjugate beta-lyase / glutamine---phenylpyruvate transaminase: KYAT3 (113436100), KYAT1 (113443948).
L-Homocysteine <=> L-Methionine. 5-Methyltetrahydrofolate + L-Homocysteine <=> Tetrahydrofolate + L-Methionine (R00946, EC 2.1.1.13). Catalysed by 5-methyltetrahydrofolate--homocysteine methyltransferase: MTR (113439381).
2-Oxo-5-methylthiopentanoic acid <=> Homomethionine. 2-Oxo-5-methylthiopentanoic acid + L-Amino acid <=> Homomethionine + 2-Oxo acid (R08622, EC 2.6.1.-). Catalysed by branched-chain amino acid aminotransferase: BCAT1, BCAT2.
L-Homocysteine <=> L-Methionine. Betaine + L-Homocysteine <=> N,N-Dimethylglycine + L-Methionine (R02821, EC 2.1.1.5). Catalysed by betaine-homocysteine S-methyltransferase: 113447452.
D-Glycerate <=> 2-Phospho-D-glycerate. D-Glycerate + ATP <=> 2-Phospho-D-glycerate + ADP (R08572, EC 2.7.1.165). Catalysed by glycerate 2-kinase: GLYCTK (113453605).
2-Phospho-D-glycerate <=> Phosphoenolpyruvate. 2-Phospho-D-glycerate <=> Phosphoenolpyruvate + H2O (R00658, EC 4.2.1.11). Catalysed by enolase 1/2/3: ENO2 (113444548), ENO1 (113446206); enolase 4: ENO4 (113439200).
2-Phospho-D-glycerate <=> 3-Phospho-D-glycerate (R01518, EC 5.4.2.11). Catalysed by 2,3-bisphosphoglycerate-dependent phosphoglycerate mutase: PGAM1 (113436680), PGAM2 (113447716); bisphosphoglycerate/phosphoglycerate mutase: BPGM (113445814).
Ammonia <=> L-Glutamine. L-Glutamine + H2O <=> L-Glutamate + Ammonia (R00256, EC 3.5.1.2, 6.3.5.5). Catalysed by glutaminase: GLS (113433995), GLS2 (113447315); carbamoyl-phosphate synthase / aspartate carbamoyltransferase / dihydroorotase: CAD.
L-Proline <=> (S)-1-Pyrroline-5-carboxylate. L-Proline + NAD+ <=> (S)-1-Pyrroline-5-carboxylate + NADH + H+ (R01248, EC 1.5.1.2). Catalysed by pyrroline-5-carboxylate reductase: PYCR1 (113437073), PYCR3 (113446389).
L-Proline <=> (S)-1-Pyrroline-5-carboxylate. L-Proline + NADP+ <=> (S)-1-Pyrroline-5-carboxylate + NADPH + H+ (R01251, EC 1.5.1.2). Catalysed by pyrroline-5-carboxylate reductase: PYCR1, PYCR3.
L-Proline <=> (S)-1-Pyrroline-5-carboxylate. L-Proline + Quinone <=> (S)-1-Pyrroline-5-carboxylate + Hydroquinone (R01253, EC 1.5.5.2). Catalysed by proline dehydrogenase: PRODH (113447044).
ATP + Glycerol <=> ADP + sn-Glycerol 3-phosphate (R00847, EC 2.7.1.30). Catalysed by glycerol kinase: GK (113446424).
ATP + Glycerone <=> ADP + Glycerone phosphate (R01011, EC 2.7.1.29). Catalysed by triose/dihydroxyacetone kinase / FAD-AMP lyase (cyclizing): TKFC (113449122).
ADP <=> ATP. ATP + H2O <=> ADP + Orthophosphate (R00086, EC 3.6.1.15, 3.6.1.5, 3.6.1.-). Catalysed by adenosinetriphosphatase: ENTPD2 (113444031); apyrase: ENTPD1 (113436707), ENTPD8 (113443964); nucleoside-triphosphatase: NTPCR (113439360).
ATP + 1-Acylglycerol <=> ADP + 1-Acyl-sn-glycerol 3-phosphate (R02757, EC 2.7.1.94). Catalysed by acylglycerol kinase: AGK (113451640).
Links 1-Acylglycerol and Glycerol. 1-Acylglycerol + H2O <=> Glycerol + Fatty acid (R01351, EC 3.1.1.23). Catalysed by acylglycerol lipase: MGLL (113451917); abhydrolase domain-containing protein 16A: ABHD16A (113449339).
Links Glycerol and D-Glyceraldehyde. Glycerol + NAD+ <=> D-Glyceraldehyde + NADH + H+ (R01036, EC 1.1.1.21). Catalysed by aldehyde reductase: 113445954.
Links D-Glyceraldehyde and D-Glycerate. D-Glyceraldehyde + NAD+ + H2O <=> D-Glycerate + NADH + H+ (R01752, EC 1.2.1.3). Catalysed by aldehyde dehydrogenase (NAD+): ALDH16A1, ALDH2, ALDH3A2; aldehyde dehydrogenase family 9 member A1: ALDH9A1; aldehyde dehydrogenase family 7 member A1: ALDH7A1.
Links Glycerol and Triacylglycerol. Glycerol + Fatty acid <=> Triacylglycerol (R01350, EC 3.1.1.34). Catalysed by lipoprotein lipase: LPL (113448029).
Links Triacylglycerol and 1,2-Diacyl-sn-glycerol. Triacylglycerol + H2O <=> 1,2-Diacyl-sn-glycerol + Fatty acid (R02250, EC 3.1.1.3). Catalysed by bile salt-stimulated lipase: CEL (113443845); pancreatic triacylglycerol lipase: 113439198; pancreatic lipase-related protein 3: 113439041; patatin-like phospholipase domain-containing protein 2: 113437587, PNPLA2 (113440298); hepatic triacylglycerol lipase: LIPC (113442310); endothelial lipase: LIPG (113445634).
1,2-Diacyl-sn-glycerol <=> Phosphatidate. Phosphatidate + H2O <=> 1,2-Diacyl-sn-glycerol + Orthophosphate (R02239, EC 3.1.3.4). Catalysed by phospholipid phosphatase: PLPP2 (113435346), PLPP3 (113440645), 113443286, PLPP1 (113446854); phosphatidate phosphatase LPIN: LPIN3 (113434418), LPIN2 (113435499), LPIN1 (113455293); diacylglycerol diphosphate phosphatase / phosphatidate phosphatase: PLPP4 (113439043), PLPP5 (113447200).
Phosphatidylserine <=> Phosphatidylethanolamine. Phosphatidylserine <=> Phosphatidylethanolamine + CO2 (R02055, EC 4.1.1.65). Catalysed by phosphatidylserine decarboxylase: PISD (113447041).
Phosphatidylethanolamine <=> Phosphatidate. Phosphatidylethanolamine + H2O <=> Ethanolamine + Phosphatidate (R02051, EC 3.1.4.4). Catalysed by phospholipase D1/2: PLD1 (113439766); phospholipase D3/4: 113446626, PLD3 (113450327).
Phosphatidate <=> CDP-diacylglycerol. CTP + Phosphatidate <=> Diphosphate + CDP-diacylglycerol (R01799, EC 2.7.7.41). Catalysed by phosphatidate cytidylyltransferase: CDS1 (113434877), CDS2 (113445836).
Phosphatidylcholine <=> Phosphatidate. Phosphatidylcholine + H2O <=> Phosphatidate + Choline (R01310, EC 3.1.4.4). Catalysed by phospholipase D1/2: PLD1; phospholipase D3/4: 113446626, PLD3.
Phosphatidate <=> 1-Acyl-sn-glycerol 3-phosphate. Phosphatidate + CoA <=> 1-Acyl-sn-glycerol 3-phosphate + Acyl-CoA (R02241, EC 2.3.1.51). Catalysed by lysophosphatidate acyltransferase: 113447613, AGPAT2 (113448450), 113449427, AGPAT1 (113450092); lysocardiolipin and lysophospholipid acyltransferase: LCLAT1 (113433207); lysophospholipid acyltransferase 1/2: MBOAT2 (113432962), MBOAT1 (113435592); lysophosphatidic acid acyltransferase / lysophosphatidylinositol acyltransferase: AGPAT4 (113439290), AGPAT3 (113444752); lysophosphatidiate acyltransferase: AGPAT5 (113432928).
1,2-Diacyl-sn-glycerol <=> Phosphatidate. ATP + 1,2-Diacyl-sn-glycerol <=> ADP + Phosphatidate (R02240, EC 2.7.1.107). Catalysed by diacylglycerol kinase (ATP): DGKI (113434811), DGKD (113436738), DGKG (113436775), DGKH (113439483), DGKB (113440055), DGKZ (113440938), DGKA (113443131), DGKE (113443181), DGKQ (113444140), DGKK (113446802).
Links Triacylglycerol and 1,2-Diacyl-sn-glycerol. Triacylglycerol + CoA <=> 1,2-Diacyl-sn-glycerol + Acyl-CoA (R02251, EC 2.3.1.20). Catalysed by diacylglycerol O-acyltransferase 1: DGAT1 (113451642); diacylglycerol O-acyltransferase 2: DGAT2 (113440386); 2-acylglycerol O-acyltransferase 3: 113452135.
Phosphatidylcholine <=> (9Z,12Z,15Z)-Octadecatrienoic acid. Phosphatidylcholine + H2O <=> 1-Acyl-sn-glycero-3-phosphocholine + (9Z,12Z,15Z)-Octadecatrienoic acid (R07859, EC 3.1.1.4). Catalysed by secretory phospholipase A2: PLA2G12A (113434790), PLA2G10 (113438879), 113441651, 113441652, PLA2G12B (113444651), 113446192, 113449729, 113449730, 113449733, PLA2G3 (113450868), PLA2G1B (113454258); phospholipase B1, membrane-associated: PLB1 (113433195); cytosolic phospholipase A2: PLA2G4A (113438047), 113438524, 113438533, 113438543, 113438555, 113438568, 113438574, 113438593, 113439154, PLA2G4F (113442223), 113442234, PLA2G4C (113451488); HRAS-like suppressor 3: 113436500, 113446599, 113454623.
Phosphatidylcholine <=> (9Z,12Z,15Z)-Octadecatrienoic acid. Phosphatidylcholine + H2O <=> 2-Acyl-sn-glycero-3-phosphocholine + (9Z,12Z,15Z)-Octadecatrienoic acid (R07860, EC 3.1.1.32). Catalysed by HRAS-like suppressor 3: 113436500, 113446599, 113454623.
Phosphatidylethanolamine <=> 1,2-Diacyl-sn-glycerol. Phosphatidylethanolamine + H2O <=> 1,2-Diacyl-sn-glycerol + Ethanolamine phosphate (R02052, EC 3.1.4.62). Catalysed by sphingomyelin synthase / ceramide phosphoethanolamine synthase / phosphatidylethanolamine phospholipase C: SGMS2 (113434800), SGMS1 (113449013); ceramide phosphoethanolamine synthase / phosphatidylethanolamine phospholipase C: SAMD8 (113443025).
Phosphatidylethanolamine <=> Phosphatidyl-N-methylethanolamine. S-Adenosyl-L-methionine + Phosphatidylethanolamine <=> S-Adenosyl-L-homocysteine + Phosphatidyl-N-methylethanolamine (R02056, EC 2.1.1.17). Catalysed by phosphatidylethanolamine/phosphatidyl-N-methylethanolamine N-methyltransferase: PEMT (113438835).
Phosphatidyl-N-methylethanolamine <=> Phosphatidyl-N-dimethylethanolamine. S-Adenosyl-L-methionine + Phosphatidyl-N-methylethanolamine <=> S-Adenosyl-L-homocysteine + Phosphatidyl-N-dimethylethanolamine (R03424, EC 2.1.1.71). Catalysed by phosphatidylethanolamine/phosphatidyl-N-methylethanolamine N-methyltransferase: PEMT.
Phosphatidyl-N-dimethylethanolamine <=> Phosphatidylcholine. S-Adenosyl-L-methionine + Phosphatidyl-N-dimethylethanolamine <=> S-Adenosyl-L-homocysteine + Phosphatidylcholine (R01320, EC 2.1.1.71). Catalysed by phosphatidylethanolamine/phosphatidyl-N-methylethanolamine N-methyltransferase: PEMT.
Phosphatidylethanolamine <=> 1,2-Diacyl-sn-glycerol. CDP-ethanolamine + 1,2-Diacyl-sn-glycerol <=> CMP + Phosphatidylethanolamine (R02057, EC 2.7.8.1). Catalysed by ethanolaminephosphotransferase: SELENOI (113441628); choline/ethanolamine phosphotransferase: CEPT1 (113434510).
Phosphatidylserine <=> Phosphatidylethanolamine. Phosphatidylethanolamine + L-Serine <=> Phosphatidylserine + Ethanolamine (R07376, EC 2.7.8.29). Catalysed by phosphatidylserine synthase 2: PTDSS2 (113440334).
ADP <=> ATP. ATP + NDP <=> ADP + Nucleoside triphosphate (R00331, EC 2.7.4.6). Catalysed by nucleoside-diphosphate kinase: 113437089, NME3 (113438712), NME7 (113451052), NME6 (113454339), NME4 (113454413), 113454417; adenylate/nucleoside-diphosphate kinase: AK9 (113455256).
L-Ornithine <=> L-Glutamate 5-semialdehyde. L-Ornithine + 2-Oxoglutarate <=> L-Glutamate 5-semialdehyde + L-Glutamate (R00667, EC 2.6.1.13). Catalysed by ornithine--oxo-acid transaminase: OAT (113439174).
L-Glutamate 5-semialdehyde <=> L-Glutamyl 5-phosphate. L-Glutamate 5-semialdehyde + Orthophosphate + NADP+ <=> L-Glutamyl 5-phosphate + NADPH + H+ (R03313, EC 1.2.1.41). Catalysed by delta-1-pyrroline-5-carboxylate synthetase: ALDH18A1.
L-Ornithine <=> Putrescine. L-Ornithine <=> Putrescine + CO2 (R00670, EC 4.1.1.17). Catalysed by ornithine decarboxylase: ODC1 (113432978).
N-Methylputrescine <=> 1-Methylpyrrolinium. N-Methylputrescine + Oxygen + H+ <=> 1-Methylpyrrolinium + Hydrogen peroxide + Ammonia (R04027, EC 1.4.3.21). Catalysed by primary-amine oxidase: 113439728, 113449815.
S-Adenosylmethioninamine + Putrescine <=> Spermidine. S-Adenosylmethioninamine + Putrescine <=> 5'-Methylthioadenosine + Spermidine (R01920, EC 2.5.1.16). Catalysed by spermidine synthase: SRM (113446280).
sn-Glycerol 3-phosphate <=> Glycerone phosphate. sn-Glycerol 3-phosphate + NAD+ <=> Glycerone phosphate + NADH + H+ (R00842, EC 1.1.1.8). Catalysed by glycerol-3-phosphate dehydrogenase (NAD+): 113441207, GPD1 (113447285), GPD1L (113447534).
sn-Glycerol 3-phosphate <=> Glycerone phosphate. sn-Glycerol 3-phosphate + FAD <=> Glycerone phosphate + FADH2 (R00848, EC 1.1.5.3). Catalysed by glycerol-3-phosphate dehydrogenase: GPD2 (113434148).
sn-Glycerol 3-phosphate <=> 1-Acyl-sn-glycerol 3-phosphate. sn-Glycerol 3-phosphate + Acyl-CoA <=> 1-Acyl-sn-glycerol 3-phosphate + CoA (R00851, EC 2.3.1.15). Catalysed by glycerol-3-phosphate O-acyltransferase 1/2: GPAM (113439105), GPAT2 (113445795); glycerol-3-phosphate O-acyltransferase 3/4: GPAT3 (113434878), GPAT4 (113445786).
D-Ribulose 5-phosphate <=> D-Xylulose 5-phosphate (R01529, EC 5.1.3.1). Catalysed by ribulose-phosphate 3-epimerase: RPE (113441000).
4-Hydroxy-3-polyprenylbenzoate <=> 3,4-Dihydroxy-5-polyprenylbenzoate. 4-Hydroxy-3-polyprenylbenzoate + 2 Reduced [2Fe-2S] ferredoxin + Oxygen + 2 H+ <=> 3,4-Dihydroxy-5-polyprenylbenzoate + 2 Oxidized [2Fe-2S] ferredoxin + H2O (R08770, EC 1.14.15.45). Catalysed by 4-hydroxy-3-polyprenylbenzoate 5-hydroxylase / 2-methoxy-6-polyprenylphenol 4-hydroxylase: COQ6 (113443366).
3,4-Dihydroxy-5-polyprenylbenzoate <=> 3-Methoxy-4-hydroxy-5-polyprenylbenzoate. 3,4-Dihydroxy-5-polyprenylbenzoate + S-Adenosyl-L-methionine <=> 3-Methoxy-4-hydroxy-5-polyprenylbenzoate + S-Adenosyl-L-homocysteine (R08771, EC 2.1.1.114). Catalysed by polyprenyldihydroxybenzoate methyltransferase / 3-demethylubiquinol 3-O-methyltransferase: COQ3 (113455371).
3-Methoxy-4-hydroxy-5-polyprenylbenzoate <=> 2-Polyprenyl-6-methoxyphenol. 3-Methoxy-4-hydroxy-5-polyprenylbenzoate <=> 2-Polyprenyl-6-methoxyphenol + CO2 (R08772, EC 4.1.1.130). Catalysed by 4-hydroxy-3-methoxy-5-polyprenylbenzoate decarboxylase: COQ4 (113443914).
2-Polyprenyl-6-methoxyphenol <=> 2-Polyprenyl-6-methoxy-1,4-benzoquinone. 2-Polyprenyl-6-methoxyphenol + Oxygen <=> 2-Polyprenyl-6-methoxy-1,4-benzoquinone + H2O (R08773, EC 1.14.13.-). Catalysed by 4-hydroxy-3-polyprenylbenzoate 5-hydroxylase / 2-methoxy-6-polyprenylphenol 4-hydroxylase: COQ6.
2-Polyprenyl-6-methoxy-1,4-benzoquinone <=> 2-Polyprenyl-3-methyl-6-methoxy-1,4-benzoquinone. 2-Polyprenyl-6-methoxy-1,4-benzoquinone + S-Adenosyl-L-methionine <=> 2-Polyprenyl-3-methyl-6-methoxy-1,4-benzoquinone + S-Adenosyl-L-homocysteine (R08774). Catalysed by 2-methoxy-6-polyprenyl-1,4-benzoquinol methylase: COQ5.
2-Polyprenyl-3-methyl-6-methoxy-1,4-benzoquinone <=> 2-Polyprenyl-3-methyl-5-hydroxy-6-methoxy-1,4-benzoquinone. 2-Polyprenyl-3-methyl-6-methoxy-1,4-benzoquinone + Reduced acceptor + Oxygen <=> 2-Polyprenyl-3-methyl-5-hydroxy-6-methoxy-1,4-benzoquinone + Acceptor + H2O (R08775, EC 1.14.13.-). Catalysed by 3-demethoxyubiquinol 3-hydroxylase: COQ7.
2-Polyprenyl-3-methyl-5-hydroxy-6-methoxy-1,4-benzoquinone <=> Ubiquinone. 2-Polyprenyl-3-methyl-5-hydroxy-6-methoxy-1,4-benzoquinone + S-Adenosyl-L-methionine <=> Ubiquinone + S-Adenosyl-L-homocysteine (R08781, EC 2.1.1.64). Catalysed by polyprenyldihydroxybenzoate methyltransferase / 3-demethylubiquinol 3-O-methyltransferase: COQ3.
2-Polyprenyl-3-methyl-6-methoxy-1,4-benzoquinone <=> 2-Polyprenyl-3-methyl-5-hydroxy-6-methoxy-1,4-benzoquinone. 2-Polyprenyl-3-methyl-6-methoxy-1,4-benzoquinone + NADH + Oxygen <=> 2-Polyprenyl-3-methyl-5-hydroxy-6-methoxy-1,4-benzoquinone + NAD+ + H2O (R13408, EC 1.14.13.253). Catalysed by 3-demethoxyubiquinone 3-hydroxylase (NADH): COQ7.
D-Fructose 6-phosphate <=> D-Fructose 1,6-bisphosphate. ATP + D-Fructose 6-phosphate <=> ADP + D-Fructose 1,6-bisphosphate (R00756, EC 2.7.1.11). Catalysed by 6-phosphofructokinase 1: PFKL (113436780), PFKP (113442422), PFKM (113444821).
D-Fructose 1,6-bisphosphate <=> Glycerone phosphate + D-Glyceraldehyde 3-phosphate (R01068, EC 4.1.2.13). Catalysed by fructose-bisphosphate aldolase, class I: ALDOA (113443474), ALDOB (113444568), ALDOC (113450015).
D-Glyceraldehyde 3-phosphate <=> Glycerone phosphate (R01015, EC 5.3.1.1). Catalysed by triosephosphate isomerase (TIM): TPI1 (113444550).
D-Glyceraldehyde 3-phosphate <=> 3-Phospho-D-glyceroyl phosphate. D-Glyceraldehyde 3-phosphate + Orthophosphate + NAD+ <=> 3-Phospho-D-glyceroyl phosphate + NADH + H+ (R01061, EC 1.2.1.12). Catalysed by glyceraldehyde 3-phosphate dehydrogenase (phosphorylating): GAPDH (113444562); glyceraldehyde-3-phosphate dehydrogenase (phosphorylating), spermatogenic: GAPDHS (113448213).
D-Glyceraldehyde 3-phosphate + D-Fructose 6-phosphate <=> D-Erythrose 4-phosphate + D-Xylulose 5-phosphate. D-Fructose 6-phosphate + D-Glyceraldehyde 3-phosphate <=> D-Erythrose 4-phosphate + D-Xylulose 5-phosphate (R01067, EC 2.2.1.1). Catalysed by transketolase: TKTL1 (113443374), TKT (113452440).
D-Glyceraldehyde 3-phosphate + Sedoheptulose 7-phosphate <=> D-Xylulose 5-phosphate + D-Ribose 5-phosphate. Sedoheptulose 7-phosphate + D-Glyceraldehyde 3-phosphate <=> D-Ribose 5-phosphate + D-Xylulose 5-phosphate (R01641, EC 2.2.1.1). Catalysed by transketolase: TKTL1, TKT.
D-Ribose 5-phosphate <=> 5-Phospho-alpha-D-ribose 1-diphosphate. ATP + D-Ribose 5-phosphate <=> AMP + 5-Phospho-alpha-D-ribose 1-diphosphate (R01049, EC 2.7.6.1). Catalysed by ribose-phosphate pyrophosphokinase: PRPS2 (113445162), PRPS1 (113446846).
D-Ribose 5-phosphate <=> D-Ribulose 5-phosphate (R01056, EC 5.3.1.6). Catalysed by ribose 5-phosphate isomerase A: RPIA (113447250).
D-Glyceraldehyde 3-phosphate + Sedoheptulose 7-phosphate <=> D-Erythrose 4-phosphate + D-Fructose 6-phosphate. Sedoheptulose 7-phosphate + D-Glyceraldehyde 3-phosphate <=> D-Erythrose 4-phosphate + D-Fructose 6-phosphate (R08575, EC 2.2.1.2). Catalysed by transaldolase: TALDO1 (113440309).
L-2-Aminoadipate <=> 2-Oxoadipate. L-2-Aminoadipate + 2-Oxoglutarate <=> 2-Oxoadipate + L-Glutamate (R01939, EC 2.6.1.39). Catalysed by kynurenine/2-aminoadipate aminotransferase: AADAT (113435720).
